Nitrogen metabolism in Anaplasma phagocytophilum (strain HZ)
Subsystem of Path2Models BMID000000140344, a genome-scale metabolic model of Anaplasma phagocytophilum (strain HZ). It holds 6 reactions and 7 genes.
The model assigns no subsystems; reactions are grouped by the KEGG pathway of their KEGG reaction, so a group may be only a fragment of its pathway. Arrows are two-way because the pipeline did not curate directions.

1. L-Glutamate:ammonia ligase (ADP-forming) (MNXR32767_i), EC 6.3.1.2
   H(+) + L-glutamine zwitterion + ADP + phosphate <-> NH4(+) + ATP + L-glutamate  (intracellular)
   Genes: APH_1061 or APH_1246 or MetaCyc_GHPM_1246_MONOMER

2. L-glutamate:NAD+ oxidoreductase (deaminating) (MNXR32818_i), EC 1.4.1.2, 1.4.1.3, 1.4.1.4
   H2O + NAD(+) + L-glutamate <-> H(+) + NADH(2-) + NH4(+) + 2-oxoglutarate  (intracellular)
   Genes: APH_0553 or APH_0660 or MetaCyc_GHPM_553_MONOMER

3. L-glutamate:NAD+ oxidoreductase (transaminating) (MNXR31608_i), EC 1.4.1.14
   H(+) + NADH(2-) + 2-oxoglutarate + L-glutamine zwitterion <-> NAD(+) + 2 L-glutamate  (intracellular)
   Genes: APH_0553 or APH_0660

4. L-Glutamate:NADP+ oxidoreductase (transaminating) (MNXR31609_i), EC 1.4.1.13
   H(+) + 2-oxoglutarate + L-glutamine zwitterion + NADPH <-> NADP(+) + 2 L-glutamate  (intracellular)
   Genes: APH_0553 or APH_0660

5. L-Glutamate:NADP+ oxidoreductase (deaminating) (MNXR33333_i), EC 1.4.1.13, 1.4.1.2, 1.4.1.3, 1.4.1.4
   H2O + NADP(+) + L-glutamate <-> H(+) + NH4(+) + 2-oxoglutarate + NADPH  (intracellular)
   Genes: APH_0553 or APH_0660

6. Formamide amidohydrolase (MNXR2273_i), EC 3.5.1.49
   formamide + H2O <-> NH4(+) + formate  (intracellular)
   Genes: MetaCyc_GHPM_110_MONOMER